Cardiolipin Biosynthesis CL(i-12:0/a-15:0/a-21:0/a-15:0) (SMP0049841, PW050749)

Organism: Homo sapiens
Category: Disease

Description
Cardiolipin (CL) is an important component of the inner mitochondrial membrane where it constitutes about 20% of the total lipid composition. It is essential for the optimal function of numerous enzymes that are involved in mitochondrial energy metabolism. (Wikipedia) Cardiolipin biosynthesis occurs mainly in the mitochondria, but there also exists an alternative synthesis route for CDP-diacylglycerol that takes place in the endoplasmic reticulum. This second route may supplement this pathway. All membrane-localized enzymes are coloured dark green in the image. First, dihydroxyacetone phosphate (or glycerone phosphate) from glycolysis is used by the cytosolic enzyme glycerol-3-phosphate dehydrogenase [NAD(+)] to synthesize sn-glycerol 3-phosphate. Second, the mitochondrial outer membrane enzyme glycerol-3-phosphate acyltransferase esterifies an acyl-group to the sn-1 position of sn-glycerol 3-phosphate to form 1-acyl-sn-glycerol 3-phosphate (lysophosphatidic acid or LPA). Third, the enzyme 1-acyl-sn-glycerol-3-phosphate acyltransferase converts LPA into phosphatidic acid (PA or 1,2-diacyl-sn-glycerol 3-phosphate) by esterifying an acyl-group to the sn-2 position of the glycerol backbone. PA is then transferred to the inner mitochondrial membrane to continue cardiolipin synthesis. Fourth, magnesium-dependent phosphatidate cytidylyltransferase catalyzes the conversion of PA into CDP-diacylglycerol. Fifth, CDP-diacylglycerol--glycerol-3-phosphate 3-phosphatidyltransferase synthesizes phosphatidylglycerophosphate (PGP). Sixth, phosphatidylglycerophosphatase and protein-tyrosine phosphatase dephosphorylates PGP to form phosphatidylglycerol (PG). Last, cardiolipin synthase catalyzes the synthesis of cardiolipin by transferring a phosphatidyl group from a second CDP-diacylglycerol to PG. It requires a divalent metal cation cofactor. Newly synthesized cardiolipins undergo remodeling, a process carried out by the enzyme tafazzin. A mutated tafazzin gene disrupts this post-synthetic remodeling and causes Barth syndrome (BTHS), an X-linked human disease (PMID: 16973164). BTHS patients seem to lack acyl specificity and consequently, many potential cardiolipin species can exist (PMID: 16226238).

Reactions and transport
1. NADH + Dihydroxyacetone phosphate + Hydrogen Ion => NAD + Glycerol 3-phosphate; catalysed by Glycerol-3-phosphate dehydrogenase [NAD(+)], cytoplasmic (GPD1)
2. Isododecanoyl-CoA + Glycerol 3-phosphate => Coenzyme A + LPA(i-12:0/0:0); catalysed by Glycerol-3-phosphate acyltransferase 1, mitochondrial (GPAM)
3. LPA(i-12:0/0:0) + Anteisopentadecanoyl-CoA => Coenzyme A + PA(i-12:0/a-15:0); catalysed by 1-acyl-sn-glycerol-3-phosphate acyltransferase epsilon (AGPAT5)
4. Cytidine triphosphate + PA(i-12:0/a-15:0) => CDP-DG(i-12:0/a-15:0) + Pyrophosphate; catalysed by Phosphatidate cytidylyltransferase 2 (CDS2); EC 2.7.7.41
5. CDP-DG(i-12:0/a-15:0) + Glycerol 3-phosphate => Cytidine monophosphate + PGP(i-12:0/a-15:0); catalysed by CDP-diacylglycerol--glycerol-3-phosphate 3-phosphatidyltransferase, mitochondrial (PGS1); EC 2.7.8.5
6. Water + PGP(i-12:0/a-15:0) => PG(i-12:0/a-15:0) + Phosphate; catalysed by Phosphatidylglycerophosphatase and protein-tyrosine phosphatase 1 (PTPMT1)
7. CDP-DG(a-21:0/a-15:0) + PG(i-12:0/a-15:0) => Cytidine monophosphate + CL(i-12:0/a-15:0/a-21:0/a-15:0); catalysed by Cardiolipin synthase (CRLS1)

Linked pathways
Glycolysis via Dihydroxyacetone phosphate

Proteins
Phosphatidate cytidylyltransferase 2 (CDS2, O95674); Cardiolipin synthase (CRLS1, Q9UJA2); CDP-diacylglycerol--glycerol-3-phosphate 3-phosphatidyltransferase, mitochondrial (PGS1, Q32NB8); Glycerol-3-phosphate acyltransferase 1, mitochondrial (GPAM, Q9HCL2); Glycerol-3-phosphate dehydrogenase [NAD(+)], cytoplasmic (GPD1, P21695); Phosphatidylglycerophosphatase and protein-tyrosine phosphatase 1 (PTPMT1, Q8WUK0); 1-acyl-sn-glycerol-3-phosphate acyltransferase epsilon (AGPAT5, Q9NUQ2)

Metabolites
Anteisopentadecanoyl-CoA; CDP-DG(a-21:0/a-15:0); CDP-DG(i-12:0/a-15:0); CL(i-12:0/a-15:0/a-21:0/a-15:0); Coenzyme A; Cytidine monophosphate; Cytidine triphosphate; Dihydroxyacetone phosphate; Glycerol 3-phosphate; Hydrogen Ion; Isododecanoyl-CoA; LPA(i-12:0/0:0); NAD; NADH; PA(i-12:0/a-15:0); PG(i-12:0/a-15:0); PGP(i-12:0/a-15:0); Phosphate; Pyrophosphate; Water

References
PMID 16678169, PMID 21173190, PMID 22409430, PMID 18238778, PMID 16460752, PMID 24549054, PMID 7772607, PMID 14702039, PMID 17974005